filtered-Reactions.tbl (DriesClose/Validation-PaRMMoSaHN): seleno-amino acid detoxification and volatilization III
Organism: an organism or community that the file does not name
4 reactions and 1 gene.

- H2O + L-Methionine => NH3 + MTTL + 2-Oxobutyrate in the cytosol. L-methionine methanethiol-lyase (deaminating;2-oxobutanoate-forming) (EC 4.4.1.11), encoded by NOEMGP_01710. KEGG R00654; MetaNetX MNXR101474.
- H2O + Selenomethionine <=> NH3 + 2-Oxobutyrate + Methaneselenol in the cytosol. Selenomethionine methanethiol-lyase (deaminating) (EC 4.4.1.11), encoded by NOEMGP_01710. KEGG R04770; MetaNetX MNXR109104.
- L-Methionine <=> MTTL + 2-Aminobut-2-enoate in the cytosol. L-methionine methanethiol-lyase (EC 4.4.1.11), encoded by NOEMGP_01710. KEGG R08635; MetaNetX MNXR112155.
- H2O + 2-Aminobut-2-enoate => NH3 + 2-Oxobutyrate in the cytosol. 2-Aminobut-2-enoate aminohydrolase (spontaneous) (EC 4.4.1.2), encoded by NOEMGP_01710. KEGG R08637; MetaNetX MNXR112157.